One subsystem of Path2Models BMID000000142136, a genome-scale metabolic model of Mycobacterium tuberculosis (strain CCDC5180): 13 reactions and 12 genes.
The model assigns no subsystems; reactions are grouped by the KEGG pathway of their KEGG reaction, so a group may be only a fragment of its pathway. Arrows are two-way because the pipeline did not curate directions.

- acetate + L-cysteine zwitterion <-> O-acetyl-L-serine zwitterion + hydrogen sulfide in the intracellular. O3-acetyl-L-serine:hydrogen-sulfide 2-amino-2-carboxyethyltransferase (EC 2.5.1.47, 2.5.1.49, 2.5.1.65, 4.2.99.8), encoded by CCDC5180_0776 or CCDC5180_1228 or CCDC5180_2131 or CCDC5180_3365.
- CoA + O-acetyl-L-serine zwitterion <-> acetyl-CoA(4-) + L-serine in the intracellular. acetyl-CoA:L-serine O-acetyltransferase (EC 2.3.1.30), encoded by CCDC5180_2132.
- O-succinyl-L-homoserinate(1-) + hydrogen sulfide <-> homocysteine zwitterion + succinate(2-) in the intracellular. O4-succinyl-L-homoserine:hydrogen sulfide S-(3-amino-3-carboxypropyl)transferase (EC 2.5.1.-, 2.5.1.48, 4.2.99.9), encoded by CCDC5180_0361.
- CO(2) + ammonioacetaldehyde + succinate(2-) + HSO(3)(-) <-> 2-oxoglutarate + taurine + dioxygen in the intracellular. Taurine, 2-oxoglutarate:O2 oxidoreductase (sulfite-forming) (EC 1.14.11.17), encoded by CCDC5180_3105.
- 8 H(+) + 3 reduced ferredoxin + HSO(3)(-) <-> 3 oxidized ferredoxin + 3 H2O + hydrogen sulfide in the intracellular. Hydrogen-sulfide:ferredoxin oxidoreductase (EC 1.8.7.1), encoded by CCDC5180_2182.
- 3 H2O + 3 NADP(+) + hydrogen sulfide <-> 3 H(+) + 3 NADPH + HSO(3)(-) in the intracellular. hydrogen-sulfide:NADP+ oxidoreductase (EC 1.8.1.2, 1.8.2.2), encoded by CCDC5180_2182.
- H(+) + thioredoxin disulfide + adenosine 3',5'-bisphosphate + HSO(3)(-) <-> thioredoxin + 3'-phosphoadenosine-5'-phosphosulfate in the intracellular. adenosine 3',5'-bisphosphate,sulfite:oxidized-thioredoxin oxidoreductase (3'-phosphoadenosine-5'-phosphosulfate -forming) (EC 1.8.4.8), encoded by CCDC5180_2183.
- H(+) + 3'-phosphoadenosine-5'-phosphosulfate + ADP <-> adenosine 5'-phosphosulfate + ATP in the intracellular. ATP:adenylylsulfate 3'-phosphotransferase (EC 2.7.1.25), encoded by CCDC5180_1181 or CCDC5180_1944.
- H(+) + ATP + sulfate <-> diphosphate(3-) + adenosine 5'-phosphosulfate in the intracellular. ATP:sulfate adenylyltransferase (EC 2.7.7.4), encoded by CCDC5180_1180 or CCDC5180_1181.
- H2O + 3'-phosphoadenosine-5'-phosphosulfate <-> adenosine 5'-phosphosulfate + phosphate in the intracellular. 3'-Phospho-5'-adenylyl sulfate 3'-phosphohydrolase (EC 3.1.3.7), encoded by CCDC5180_1944 or CCDC5180_1181.
- H(+) + sulfate + ADP <-> adenosine 5'-phosphosulfate + phosphate in the intracellular. ADP:sulfate adenylyltransferase (EC 2.7.7.5), encoded by CCDC5180_1180 or CCDC5180_1181.
- H2O + adenosine 5'-phosphosulfate <-> 2 H(+) + AMP + sulfate in the intracellular. Adenylylsulfate sulfohydrolase (EC 3.6.2.1), encoded by CCDC5180_1180 or CCDC5180_1181.
- 3 H2O + hydrogen sulfide + an oxidized electron acceptor <-> 6 H(+) + AH2 + HSO(3)(-) in the intracellular. hydrogen-sulfide:acceptor oxidoreductase (EC 1.8.99.1), encoded by CCDC5180_2182.

Subsystem: Sulfur metabolism